Path2Models BMID000000142722: genome-scale metabolic model of Escherichia coli UMNK88
Generated automatically from KEGG and MetaCyc with the SuBliMinaL Toolbox for the Path2Models project (PMID 24180668). The file also holds 1203 placeholder transport steps without genes, one for each metabolite, which are not listed.

The model has 1313 reactions, 2349 metabolites and 897 genes. Metabolites by compartment: intracellular 1159, extracellular 1157, biomass 33.
The model assigns no subsystems; reactions are grouped by the KEGG pathway of their KEGG reaction, so a group may be only a fragment of its pathway. Arrows are two-way because the pipeline did not curate directions.

Subsystems (reactions, genes):
- Purine metabolism: 108, 94
- Pyrimidine metabolism: 85, 63
- Arginine and proline metabolism: 53, 46
- Amino sugar and nucleotide sugar metabolism: 47, 43
- Glycolysis / Gluconeogenesis: 45, 59
- Fatty acid biosynthesis: 43, 13
- Pyruvate metabolism: 42, 62
- Starch and sucrose metabolism: 35, 37
- Glyoxylate and dicarboxylate metabolism: 35, 51
- Fructose and mannose metabolism: 34, 43
- Glycine, serine and threonine metabolism: 34, 35
- Fatty acid degradation: 34, 15
- Cysteine and methionine metabolism: 34, 27
- Galactose metabolism: 33, 33
- Phenylalanine, tyrosine and tryptophan biosynthesis: 33, 20
- Alanine, aspartate and glutamate metabolism: 32, 35
- Phenylalanine metabolism: 31, 33
- Glycerophospholipid metabolism: 30, 28
- Porphyrin and chlorophyll metabolism: 30, 25
- Pentose phosphate pathway: 29, 30
- Pentose and glucuronate interconversions: 29, 32
- Carbon fixation pathways in prokaryotes: 28, 68
- Ubiquinone and other terpenoid-quinone biosynthesis: 28, 19
- Methane metabolism: 27, 50
- Folate biosynthesis: 27, 21
- Citrate cycle (TCA cycle): 25, 40
- Fatty acid elongation: 25, 11
- One carbon pool by folate: 24, 14
- Valine, leucine and isoleucine biosynthesis: 24, 17
- Aminoacyl-tRNA biosynthesis: 23, 26
- Butanoate metabolism: 22, 40
- Reactions with no subsystem: 21, 57
- Propanoate metabolism: 21, 32
- Pantothenate and CoA biosynthesis: 21, 25
- Carbon fixation in photosynthetic organisms: 20, 22
- Lipopolysaccharide biosynthesis: 20, 16
- Valine, leucine and isoleucine degradation: 19, 16
- Glutathione metabolism: 19, 18
- Nitrogen metabolism: 19, 28
- Nicotinate and nicotinamide metabolism: 19, 17
- Biotin metabolism: 18, 15
- Vitamin B6 metabolism: 17, 9
- Terpenoid backbone biosynthesis: 16, 13
- Lysine biosynthesis: 15, 16
- Ascorbate and aldarate metabolism: 14, 18
- Sulfur metabolism: 14, 13
- Peptidoglycan biosynthesis: 14, 12
- Selenocompound metabolism: 13, 17
- Thiamine metabolism: 13, 11
- Glycerolipid metabolism: 12, 15
- Riboflavin metabolism: 12, 10
- Biosynthesis of unsaturated fatty acids: 10, 11
- Cyanoamino acid metabolism: 10, 8
- Histidine metabolism: 10, 8
- Benzoate degradation: 9, 16
- beta-Alanine metabolism: 9, 13
- Tyrosine metabolism: 8, 8
- Dioxin degradation: 8, 8
- Chlorocyclohexane and chlorobenzene degradation: 8, 4
- Taurine and hypotaurine metabolism: 8, 11
- D-Glutamine and D-glutamate metabolism: 7, 9
- Xylene degradation: 7, 8
- Streptomycin biosynthesis: 7, 9
- Lysine degradation: 6, 9
- Tryptophan metabolism: 6, 10
- Aminobenzoate degradation: 6, 11
- Lipoic acid metabolism: 6, 3
- Inositol phosphate metabolism: 5, 3
- C5-Branched dibasic acid metabolism: 5, 11
- Phosphonate and phosphinate metabolism: 5, 7
- alpha-Linolenic acid metabolism: 5, 2
- Geraniol degradation: 4, 4
- Tropane, piperidine and pyridine alkaloid biosynthesis: 4, 3
- Polyketide sugar unit biosynthesis: 4, 6
- Ether lipid metabolism: 4, 1
- Arachidonic acid metabolism: 4, 3
- Sphingolipid metabolism: 4, 4
- Toluene degradation: 4, 5
- Chloroalkane and chloroalkene degradation: 4, 6
- Nitrotoluene degradation: 4, 7
- Phenylpropanoid biosynthesis: 4, 2
- Biosynthesis of siderophore group nonribosomal peptides: 3, 4
- Glucosinolate biosynthesis: 3, 3
- Isoquinoline alkaloid biosynthesis: 3, 3
- Butirosin and neomycin biosynthesis: 3, 3
- Novobiocin biosynthesis: 2, 3
- Caprolactam degradation: 2, 4
- Fluorobenzoate degradation: 2, 2
- D-Alanine metabolism: 2, 4
- Naphthalene degradation: 2, 4
- Ethylbenzene degradation: 2, 3
- Limonene and pinene degradation: 2, 3
- Primary bile acid biosynthesis: 2, 1
- Retinol metabolism: 2, 2
- Synthesis and degradation of ketone bodies: 1, 2
- Atrazine degradation: 1, 3
- Styrene degradation: 1, 1
- Benzoxazinoid biosynthesis: 1, 1
- Biosynthesis of vancomycin group antibiotics: 1, 2
- Tetracycline biosynthesis: 1, 4
- Aflatoxin biosynthesis: 1, 4
- Biosynthesis of type II polyketide products: 1, 2
- Linoleic acid metabolism: 1, 1
- Zeatin biosynthesis: 1, 1
- Glycosaminoglycan degradation: 1, 1
- Penicillin and cephalosporin biosynthesis: 1, 2
- Biosynthesis of ansamycins: 1, 2

Biomass reaction BIOMASS_REACTION: glycine + L-tyrosine zwitterion + L-aspartate(1-) + L-lysinium(1+) + L-threonine zwitterion + L-isoleucine zwitterion + L-leucine zwitterion + L-valine zwitterion + L-argininium(1+) + L-asparagine zwitterion + glutamate(1-) + L-glutamine zwitterion + L-proline + L-histidine zwitterion + L-alanine zwitterion + L-serine + L-cysteine zwitterion + L-methionine zwitterion + L-phenylalanine + L-tryptophan zwitterion + AMP + GMP(3-) + CMP + UMP(2-) + dAMP + dGMP(2-) + dCMP(2-) + dTMP + glycogen + ATP => ADP + phosphate + biomass